# Carbon metabolism - Pseudomonas germanica
KEGG pathway pgf01200
Organism: Pseudomonas germanica (Prokaryotes > Bacteria > other Gammaproteobacteria > Pseudomonas)
Genes are placed on KEGG's reference pathway by orthology. The organism may not use every step.
Only part of this genome's gene assignments is listed here.
Class: Pathway map

[Methylcitrate cycle (module M00982, complete in this genome)]
1. Oxaloacetate + Propanoyl-CoA <=> 2-Methylcitrate. 2-Methylcitrate + CoA <=> Propanoyl-CoA + Oxaloacetate + H2O (R00931, EC 2.3.3.5). Catalysed by 2-methylcitrate synthase: prpC (J0G10_10205).
2. 2-Methylcitrate => 2-Methyl-trans-aconitate. 2-Methylcitrate <=> 2-Methyl-trans-aconitate + H2O (R11263, EC 4.2.1.117). Catalysed by 2-methylcitrate dehydratase (2-methyl-trans-aconitate forming): acnD (J0G10_10210).
3. 2-Methyl-trans-aconitate <=> (Z)-But-2-ene-1,2,3-tricarboxylate (R11264, EC 5.3.3.-). Catalysed by 2-methylaconitate isomerase: prpF (J0G10_10215).
Alternative to steps 2-3: 2-Methylcitrate => (Z)-But-2-ene-1,2,3-tricarboxylate. 2-Methylcitrate <=> (Z)-But-2-ene-1,2,3-tricarboxylate + H2O (R04424, EC 4.2.1.79). Catalysed by 2-methylcitrate dehydratase: prpD (J0G10_10220).
4. (Z)-But-2-ene-1,2,3-tricarboxylate <=> (2S,3R)-3-Hydroxybutane-1,2,3-tricarboxylate. (2S,3R)-3-Hydroxybutane-1,2,3-tricarboxylate <=> (Z)-But-2-ene-1,2,3-tricarboxylate + H2O (R04425, EC 4.2.1.99). Catalysed by aconitate hydratase 2 / 2-methylisocitrate dehydratase: acnB (J0G10_12630); aconitate hydratase A / 2-methylisocitrate dehydratase: acnA (J0G10_20910), acnA (J0G10_22680).
5. (2S,3R)-3-Hydroxybutane-1,2,3-tricarboxylate <=> Succinate. (2S,3R)-3-Hydroxybutane-1,2,3-tricarboxylate <=> Pyruvate + Succinate (R00409, EC 4.1.3.30). Catalysed by isocitrate/methylisocitrate lyase: aceA (J0G10_19205); methylisocitrate lyase: prpB (J0G10_10200).
6. Succinate <=> Fumarate. Quinone + Succinate <=> Hydroquinone + Fumarate (R02164, EC 1.3.5.1). Catalysed by succinate dehydrogenase cytochrome b subunit: sdhC (J0G10_09390); succinate dehydrogenase membrane anchor subunit: sdhD (J0G10_09395).
7. Fumarate <=> (S)-Malate. (S)-Malate <=> Fumarate + H2O (R01082, EC 4.2.1.2). Catalysed by fumarate hydratase, class I: J0G10_24505.
8. (S)-Malate => Oxaloacetate. (S)-Malate + Quinone <=> Oxaloacetate + Hydroquinone (R00361, EC 1.1.5.4). Catalysed by malate dehydrogenase (quinone): mqo (J0G10_12475), mqo (J0G10_25880).

[Glycolysis, core module involving three-carbon compounds (module M00002, complete in this genome)]
1. Glycerone phosphate <=> D-Glyceraldehyde 3-phosphate. D-Glyceraldehyde 3-phosphate <=> Glycerone phosphate (R01015, EC 5.3.1.1). Catalysed by triosephosphate isomerase (TIM): J0G10_05105, J0G10_22645.
2. D-Glyceraldehyde 3-phosphate <=> 3-Phospho-D-glyceroyl phosphate. D-Glyceraldehyde 3-phosphate + Orthophosphate + NAD+ <=> 3-Phospho-D-glyceroyl phosphate + NADH + H+ (R01061, EC 1.2.1.12). Catalysed by glyceraldehyde 3-phosphate dehydrogenase (phosphorylating): J0G10_20780, gap (J0G10_24105).
3. 3-Phospho-D-glyceroyl phosphate <=> 3-Phospho-D-glycerate. ATP + 3-Phospho-D-glycerate <=> ADP + 3-Phospho-D-glyceroyl phosphate (R01512, EC 2.7.2.3). Catalysed by phosphoglycerate kinase: J0G10_28695.
4. 3-Phospho-D-glycerate <=> 2-Phospho-D-glycerate. 2-Phospho-D-glycerate <=> 3-Phospho-D-glycerate (R01518, EC 5.4.2.12). Catalysed by 2,3-bisphosphoglycerate-independent phosphoglycerate mutase: J0G10_02735, J0G10_22635.
5. 2-Phospho-D-glycerate <=> Phosphoenolpyruvate. 2-Phospho-D-glycerate <=> Phosphoenolpyruvate + H2O (R00658, EC 4.2.1.11). Catalysed by enolase 1/2/3: eno (J0G10_06880), eno (J0G10_22650).
6. Phosphoenolpyruvate => Pyruvate. ATP + Pyruvate <=> ADP + Phosphoenolpyruvate (R00200, EC 2.7.1.40). Catalysed by pyruvate kinase: pyk (J0G10_09305), pyk (J0G10_22660), pyk (J0G10_24485).

[Citrate cycle, second carbon oxidation, 2-oxoglutarate => oxaloacetate (module M00011, complete in this genome)]
1. 2-Oxoglutarate + Enzyme N6-(lipoyl)lysine => [Dihydrolipoyllysine-residue succinyltransferase] S-succinyldihydrolipoyllysine. Reaction R00621 then R03316 or R01700.
2. [Dihydrolipoyllysine-residue succinyltransferase] S-succinyldihydrolipoyllysine => Succinyl-CoA + Enzyme N6-(dihydrolipoyl)lysine. Succinyl-CoA + Enzyme N6-(dihydrolipoyl)lysine <=> CoA + [Dihydrolipoyllysine-residue succinyltransferase] S-succinyldihydrolipoyllysine (R02570, EC 2.3.1.61). Catalysed by 2-oxoglutarate dehydrogenase E2 component (dihydrolipoamide succinyltransferase): odhB (J0G10_09415).
3. Enzyme N6-(dihydrolipoyl)lysine => Enzyme N6-(lipoyl)lysine. Enzyme N6-(dihydrolipoyl)lysine + NAD+ <=> Enzyme N6-(lipoyl)lysine + NADH + H+ (R07618, EC 1.8.1.4). Catalysed by dihydrolipoyl dehydrogenase: lpdA (J0G10_00785), lpdA (J0G10_09420), lpdA (J0G10_18655).
4. Succinyl-CoA <=> Succinate. ATP + Succinate + CoA <=> ADP + Orthophosphate + Succinyl-CoA (R00405, EC 6.2.1.5). Catalysed by succinyl-CoA synthetase alpha subunit: sucD (J0G10_09430); succinyl-CoA synthetase beta subunit: sucC (J0G10_09425). Alternatively: Succinyl-CoA + Acetate <=> Acetyl-CoA + Succinate (R10343, EC 2.8.3.18). Catalysed by succinyl-CoA:acetate CoA-transferase: J0G10_01595.
5. Succinate <=> Fumarate. Reaction R02164 (sdhC, sdhD), as in step 6 of module M00982.
6. Fumarate <=> (S)-Malate. Reaction R01082 (J0G10_24505), as in step 7 of module M00982.
7. (S)-Malate => Oxaloacetate. Reaction R00361 (mqo), as in step 8 of module M00982.

[Pentose phosphate pathway, non-oxidative phase, fructose-6P => ribose-5P (module M00007, complete in this genome)]
1. D-Fructose 6-phosphate + D-Glyceraldehyde 3-phosphate <=> D-Erythrose 4-phosphate + D-Xylulose 5-phosphate (R01067, EC 2.2.1.1). Catalysed by transketolase: tkt (J0G10_28705).
2. D-Erythrose 4-phosphate + D-Fructose 6-phosphate <=> Sedoheptulose 7-phosphate + D-Glyceraldehyde 3-phosphate. Sedoheptulose 7-phosphate + D-Glyceraldehyde 3-phosphate <=> D-Erythrose 4-phosphate + D-Fructose 6-phosphate (R08575, EC 2.2.1.2). Catalysed by transaldolase: tal (J0G10_20685).
3. Sedoheptulose 7-phosphate + D-Glyceraldehyde 3-phosphate <=> D-Ribose 5-phosphate + D-Xylulose 5-phosphate (R01641, EC 2.2.1.1). Catalysed by transketolase: tkt.
4. D-Xylulose 5-phosphate <=> D-Ribulose 5-phosphate. D-Ribulose 5-phosphate <=> D-Xylulose 5-phosphate (R01529, EC 5.1.3.1). Catalysed by ribulose-phosphate 3-epimerase: rpe (J0G10_27970).
5. D-Ribulose 5-phosphate <=> D-Ribose 5-phosphate. D-Ribose 5-phosphate <=> D-Ribulose 5-phosphate (R01056, EC 5.3.1.6). Catalysed by ribose 5-phosphate isomerase A: rpiA (J0G10_29280).

[Serine biosynthesis, glycerate-3P => serine (module M00020, complete in this genome)]
1. 3-Phospho-D-glycerate => 3-Phosphonooxypyruvate. 3-Phospho-D-glycerate + NAD+ <=> 3-Phosphonooxypyruvate + NADH + H+ (R01513, EC 1.1.1.95). Catalysed by D-3-phosphoglycerate dehydrogenase / 2-oxoglutarate reductase: serA (J0G10_29305).
2. 3-Phosphonooxypyruvate => O-Phospho-L-serine. O-Phospho-L-serine + 2-Oxoglutarate <=> 3-Phosphonooxypyruvate + L-Glutamate (R04173, EC 2.6.1.52). Catalysed by phosphoserine aminotransferase: serC (J0G10_21835).
3. O-Phospho-L-serine => L-Serine. O-Phospho-L-serine + H2O <=> L-Serine + Orthophosphate (R00582, EC 3.1.3.3). Catalysed by phosphoserine phosphatase: serB (J0G10_03600); phosphoserine / homoserine phosphotransferase: thrH (J0G10_10170).

[Citrate cycle, first carbon oxidation, oxaloacetate => 2-oxoglutarate (module M00010, complete in this genome)]
1. Oxaloacetate + Acetyl-CoA <=> Citrate. Citrate + CoA <=> Acetyl-CoA + H2O + Oxaloacetate (R00351, EC 2.3.3.1, 2.3.3.5). Catalysed by citrate synthase: gltA (J0G10_09385); 2-methylcitrate synthase: prpC.
2. Citrate => Isocitrate. Citrate <=> cis-Aconitate + H2O (R01325, EC 4.2.1.3). Catalysed by aconitate hydratase 2 / 2-methylisocitrate dehydratase: acnB; aconitate hydratase A / 2-methylisocitrate dehydratase: acnA. Then: Isocitrate <=> cis-Aconitate + H2O (R01900, EC 4.2.1.3). Catalysed by aconitate hydratase 2 / 2-methylisocitrate dehydratase: acnB; aconitate hydratase A / 2-methylisocitrate dehydratase: acnA. Alternatively: Citrate <=> Isocitrate (R01324, EC 4.2.1.3). Catalysed by aconitate hydratase 2 / 2-methylisocitrate dehydratase: acnB; aconitate hydratase A / 2-methylisocitrate dehydratase: acnA.
3. Isocitrate => 2-Oxoglutarate. Isocitrate + NADP+ <=> Oxalosuccinate + NADPH + H+ (R01899, EC 1.1.1.42). Catalysed by isocitrate dehydrogenase: J0G10_19165. Then: Oxalosuccinate <=> 2-Oxoglutarate + CO2 (R00268, EC 1.1.1.42). Catalysed by isocitrate dehydrogenase: J0G10_19165. Alternatively: Isocitrate + NADP+ <=> 2-Oxoglutarate + CO2 + NADPH + H+ (R00267, EC 1.1.1.42). Catalysed by isocitrate dehydrogenase: J0G10_19165.

[Reductive pentose phosphate cycle (Calvin cycle) (module M00165, partly present)]
1. CO2 + D-Ribulose 1,5-bisphosphate => 3-Phospho-D-glycerate. Reaction R00024.
2. 3-Phospho-D-glycerate <=> 3-Phospho-D-glyceroyl phosphate. Reaction R01512 (J0G10_28695), as in step 3 of module M00002.
3. 3-Phospho-D-glyceroyl phosphate <=> D-Glyceraldehyde 3-phosphate. Reaction R01061 (J0G10_20780, gap), as in step 2 of module M00002.
4. D-Glyceraldehyde 3-phosphate <=> Glycerone phosphate. Reaction R01015 (J0G10_05105, J0G10_22645), as in step 1 of module M00002.
5. D-Glyceraldehyde 3-phosphate + Glycerone phosphate <=> D-Fructose 1,6-bisphosphate. D-Fructose 1,6-bisphosphate <=> Glycerone phosphate + D-Glyceraldehyde 3-phosphate (R01068, EC 4.1.2.13). Catalysed by fructose-bisphosphate aldolase, class II: fba (J0G10_28680).
6. D-Fructose 1,6-bisphosphate => D-Fructose 6-phosphate. D-Fructose 1,6-bisphosphate + H2O <=> D-Fructose 6-phosphate + Orthophosphate (R00762, EC 3.1.3.11). Catalysed by fructose-1,6-bisphosphatase I: J0G10_02825.
7. D-Fructose 6-phosphate + D-Glyceraldehyde 3-phosphate <=> D-Erythrose 4-phosphate + D-Xylulose 5-phosphate. Reaction R01067 (tkt), as in step 1 of module M00007.
8. D-Erythrose 4-phosphate + Glycerone phosphate => Sedoheptulose 1,7-bisphosphate. Sedoheptulose 1,7-bisphosphate <=> Glycerone phosphate + D-Erythrose 4-phosphate (R01829, EC 4.1.2.13). Catalysed by fructose-bisphosphate aldolase, class II: fba.
9. From the product of step 7: D-Erythrose 4-phosphate + D-Fructose 6-phosphate <=> Sedoheptulose 7-phosphate + D-Glyceraldehyde 3-phosphate. Reaction R08575 (tal), as in step 2 of module M00007.
10. From the product of step 8: Sedoheptulose 1,7-bisphosphate => Sedoheptulose 7-phosphate. Reaction R01845.
11. Sedoheptulose 7-phosphate + D-Glyceraldehyde 3-phosphate <=> D-Ribose 5-phosphate + D-Xylulose 5-phosphate. Reaction R01641 (tkt), as in step 3 of module M00007.
12. D-Ribose 5-phosphate <=> D-Ribulose 5-phosphate. Reaction R01056 (rpiA), as in step 5 of module M00007.
13. From the product of step 11: D-Xylulose 5-phosphate <=> D-Ribulose 5-phosphate. Reaction R01529 (rpe), as in step 4 of module M00007.
14. D-Ribulose 5-phosphate => D-Ribulose 1,5-bisphosphate. Reaction R01523.

[Pentose phosphate pathway (Pentose phosphate cycle) (module M00004, partly present)]
1. beta-D-Glucose 6-phosphate => D-Glucono-1,5-lactone 6-phosphate. Reaction R02736 or R10907.
2. D-Glucono-1,5-lactone 6-phosphate => 6-Phospho-D-gluconate. D-Glucono-1,5-lactone 6-phosphate + H2O <=> 6-Phospho-D-gluconate (R02035, EC 3.1.1.31). Catalysed by 6-phosphogluconolactonase: pgl (J0G10_24035).
3. 6-Phospho-D-gluconate => D-Ribulose 5-phosphate. 6-Phospho-D-gluconate + NADP+ <=> D-Ribulose 5-phosphate + CO2 + NADPH + H+ (R01528, EC 1.1.1.44). Catalysed by 6-phosphogluconate dehydrogenase: gnd (J0G10_15365). Alternatively: 6-Phospho-D-gluconate + NAD+ <=> D-Ribulose 5-phosphate + CO2 + NADH + H+ (R10221, EC 1.1.1.343). Catalysed by 6-phosphogluconate dehydrogenase: gnd.
4. D-Ribulose 5-phosphate <=> D-Xylulose 5-phosphate. Reaction R01529 (rpe), as in step 4 of module M00007.
5. From the product of step 3: D-Ribulose 5-phosphate <=> D-Ribose 5-phosphate. Reaction R01056 (rpiA), as in step 5 of module M00007.
6. D-Ribose 5-phosphate + D-Xylulose 5-phosphate <=> Sedoheptulose 7-phosphate + D-Glyceraldehyde 3-phosphate. Reaction R01641 (tkt), as in step 3 of module M00007.
7. Sedoheptulose 7-phosphate + D-Glyceraldehyde 3-phosphate <=> D-Erythrose 4-phosphate + D-Fructose 6-phosphate. Reaction R08575 (tal), as in step 2 of module M00007.
8. D-Erythrose 4-phosphate + D-Xylulose 5-phosphate <=> D-Fructose 6-phosphate + D-Glyceraldehyde 3-phosphate. Reaction R01067 (tkt), as in step 1 of module M00007.
9. D-Fructose 6-phosphate <=> alpha-D-Glucose 6-phosphate. alpha-D-Glucose 6-phosphate <=> D-Fructose 6-phosphate (R13199, EC 5.3.1.9). Catalysed by glucose-6-phosphate isomerase: pgi (J0G10_26370).
10. alpha-D-Glucose 6-phosphate <=> beta-D-Glucose 6-phosphate (R02739, EC 5.3.1.9). Catalysed by glucose-6-phosphate isomerase: pgi.

[Glyoxylate cycle (module M00012, partly present)]
1. Acetyl-CoA + Oxaloacetate <=> Citrate. Reaction R00351 (gltA, prpC), as in step 1 of module M00010.
2. Citrate => cis-Aconitate. Reaction R01325 (acnB, acnA), as in step 2 of module M00010.
3. cis-Aconitate => Isocitrate. Reaction R01900 (acnB, acnA), as in step 2 of module M00010.
4. Isocitrate => Glyoxylate. Isocitrate <=> Succinate + Glyoxylate (R00479, EC 4.1.3.1). Catalysed by isocitrate/methylisocitrate lyase: aceA.
5. Acetyl-CoA + Glyoxylate <=> (S)-Malate. (S)-Malate + CoA <=> Acetyl-CoA + H2O + Glyoxylate (R00472, EC 2.3.3.9). Catalysed by malate synthase: J0G10_28290.
6. (S)-Malate <=> Oxaloacetate. Reaction R00342.

[Glycine cleavage system (module M00621, partly present)]
1. Glycine + Lipoylprotein => [Protein]-S8-aminomethyldihydrolipoyllysine + CO2. Reaction R03425.
2. [Protein]-S8-aminomethyldihydrolipoyllysine + Tetrahydrofolate <=> Dihydrolipoylprotein + 5,10-Methylenetetrahydrofolate + Ammonia (R04125, EC 2.1.2.10). Catalysed by glycine cleavage system T protein (aminomethyltransferase): gcvT (J0G10_24200), gcvT (J0G10_29500).
3. Dihydrolipoylprotein => Lipoylprotein. Dihydrolipoylprotein + NAD+ <=> Lipoylprotein + NADH + H+ (R03815, EC 1.8.1.4). Catalysed by dihydrolipoyl dehydrogenase: lpdA.
4. From the substrate of step 2: Glycine + Tetrahydrofolate => Ammonia + 5,10-Methylenetetrahydrofolate. Glycine + Tetrahydrofolate + NAD+ <=> 5,10-Methylenetetrahydrofolate + Ammonia + CO2 + NADH + H+ (R01221, EC 1.4.1.27). Catalysed by dihydrolipoyl dehydrogenase: lpdA; glycine cleavage system T protein (aminomethyltransferase): gcvT; glycine cleavage system H protein: gcvH (J0G10_24185), gcvH (J0G10_29495).

[C4-dicarboxylic acid cycle, phosphoenolpyruvate carboxykinase type (module M00170, partly present)]
1. Phosphoenolpyruvate => Oxaloacetate. Orthophosphate + Oxaloacetate <=> H2O + Phosphoenolpyruvate + CO2 (R00345, EC 4.1.1.31). Catalysed by phosphoenolpyruvate carboxylase: ppc (J0G10_06630).
2. Oxaloacetate <=> L-Aspartate. Reaction R00355.
3. L-Aspartate <=> Oxaloacetate. Reaction R00355.
4. Oxaloacetate => Phosphoenolpyruvate. ATP + Oxaloacetate <=> ADP + Phosphoenolpyruvate + CO2 (R00341, EC 4.1.1.49). Catalysed by phosphoenolpyruvate carboxykinase (ATP): J0G10_02355.

[Further reactions]
Acetyl-CoA => Malonyl-CoA. ATP + Acetyl-CoA + HCO3- <=> ADP + Orthophosphate + Malonyl-CoA (R00742, EC 6.4.1.2). Catalysed by acetyl-CoA carboxylase, biotin carboxylase subunit: accC (J0G10_04210).
3-Hydroxypropionyl-CoA => Propenoyl-CoA. 3-Hydroxypropionyl-CoA <=> Propenoyl-CoA + H2O (R03045, EC 4.2.1.17). Catalysed by 3-hydroxyacyl-CoA dehydrogenase / enoyl-CoA hydratase / 3-hydroxybutyryl-CoA epimerase: J0G10_10070; 3-hydroxyacyl-CoA dehydrogenase / enoyl-CoA hydratase / 3-hydroxybutyryl-CoA epimerase / enoyl-CoA isomerase: fadB (J0G10_20855).
(S)-Methylmalonyl-CoA => (R)-Methylmalonyl-CoA. (R)-Methylmalonyl-CoA <=> (S)-Methylmalonyl-CoA (R02765, EC 5.1.99.1). Catalysed by methylmalonyl-CoA/ethylmalonyl-CoA epimerase: J0G10_14195.
Crotonoyl-CoA <=> (S)-3-Hydroxybutanoyl-CoA. (S)-3-Hydroxybutanoyl-CoA <=> Crotonoyl-CoA + H2O (R03026, EC 4.2.1.17). Catalysed by 3-hydroxyacyl-CoA dehydrogenase / enoyl-CoA hydratase / 3-hydroxybutyryl-CoA epimerase: J0G10_10070; 3-hydroxyacyl-CoA dehydrogenase / enoyl-CoA hydratase / 3-hydroxybutyryl-CoA epimerase / enoyl-CoA isomerase: fadB.
(S)-3-Hydroxybutanoyl-CoA <=> Acetoacetyl-CoA. (S)-3-Hydroxybutanoyl-CoA + NAD+ <=> Acetoacetyl-CoA + NADH + H+ (R01975, EC 1.1.1.35). Catalysed by 3-hydroxyacyl-CoA dehydrogenase / enoyl-CoA hydratase / 3-hydroxybutyryl-CoA epimerase: J0G10_10070; 3-hydroxyacyl-CoA dehydrogenase / enoyl-CoA hydratase / 3-hydroxybutyryl-CoA epimerase / enoyl-CoA isomerase: fadB.
Acetoacetyl-CoA <=> Acetyl-CoA. 2 Acetyl-CoA <=> CoA + Acetoacetyl-CoA (R00238, EC 2.3.1.9). Catalysed by acetyl-CoA C-acetyltransferase: J0G10_04405, J0G10_10065, J0G10_12335.
Pyruvate => Phosphoenolpyruvate. ATP + Pyruvate + H2O <=> AMP + Phosphoenolpyruvate + Orthophosphate (R00199, EC 2.7.9.2). Catalysed by pyruvate, water dikinase: ppsA (J0G10_10240).
Acetoacetyl-CoA <=> (R)-3-Hydroxybutanoyl-CoA. (R)-3-Hydroxybutanoyl-CoA + NADP+ <=> Acetoacetyl-CoA + NADPH + H+ (R01977, EC 1.1.1.36). Catalysed by acetoacetyl-CoA reductase: phbB (J0G10_22750).
(2S)-Ethylmalonyl-CoA <=> (2R)-Ethylmalonyl-CoA (R09979, EC 5.1.99.1). Catalysed by methylmalonyl-CoA/ethylmalonyl-CoA epimerase: J0G10_14195.
Pyruvate => Oxaloacetate. ATP + Pyruvate + HCO3- <=> ADP + Orthophosphate + Oxaloacetate (R00344, EC 6.4.1.1). Catalysed by pyruvate carboxylase subunit A: J0G10_00615; pyruvate carboxylase subunit B: oadA (J0G10_00610).
alpha-D-Glucose => alpha-D-Glucose 6-phosphate. ATP + alpha-D-Glucose <=> ADP + alpha-D-Glucose 6-phosphate (R01786, EC 2.7.1.2). Catalysed by glucokinase: J0G10_24095.
Hydrogen peroxide => Oxygen. 2 Hydrogen peroxide <=> Oxygen + 2 H2O (R00009, EC 1.11.1.6). Catalysed by catalase: katE (J0G10_01290), J0G10_27595.
Glycine => L-Serine. 5,10-Methylenetetrahydrofolate + Glycine + H2O <=> Tetrahydrofolate + L-Serine (R00945, EC 2.1.2.1). Catalysed by glycine hydroxymethyltransferase: J0G10_08780, J0G10_26715.
Hydroxypyruvate => D-Glycerate. D-Glycerate + NAD+ <=> Hydroxypyruvate + NADH + H+ (R01388, EC 1.1.1.29). Catalysed by glycerate dehydrogenase: J0G10_25815.
Acetyl phosphate <=> Acetyl-CoA. Acetyl-CoA + Orthophosphate <=> CoA + Acetyl phosphate (R00230, EC 2.3.1.8). Catalysed by phosphate acetyltransferase: pta (J0G10_05645).
Acetate => Acetyl-CoA. ATP + Acetate + CoA <=> AMP + Diphosphate + Acetyl-CoA (R00235, EC 6.2.1.1). Catalysed by acetyl-CoA synthetase: J0G10_15590, acs (J0G10_23660), acs (J0G10_26375).
10-Formyltetrahydrofolate => 5,10-Methenyltetrahydrofolate. 5,10-Methenyltetrahydrofolate + H2O <=> 10-Formyltetrahydrofolate + H+ (R01655, EC 3.5.4.9). Catalysed by methylenetetrahydrofolate dehydrogenase (NADP+) / methenyltetrahydrofolate cyclohydrolase: folD (J0G10_19755).
5,10-Methenyltetrahydrofolate => 5,10-Methylenetetrahydrofolate. 5,10-Methylenetetrahydrofolate + NADP+ <=> 5,10-Methenyltetrahydrofolate + NADPH (R01220, EC 1.5.1.5). Catalysed by methylenetetrahydrofolate dehydrogenase (NADP+) / methenyltetrahydrofolate cyclohydrolase: folD.
5,10-Methylenetetrahydrofolate => 5-Methyltetrahydrofolate. 5-Methyltetrahydrofolate + NAD+ <=> 5,10-Methylenetetrahydrofolate + NADH + H+ (R07168, EC 1.5.1.54). Catalysed by methylenetetrahydrofolate reductase (NADH): metF (J0G10_28780).
3-Oxopropanoate => Acetyl-CoA. 3-Oxopropanoate + CoA + NAD+ <=> Acetyl-CoA + CO2 + NADH + H+ (R00705, EC 1.2.1.18, 1.2.1.27). Catalysed by malonate-semialdehyde dehydrogenase (acetylating) / methylmalonate-semialdehyde dehydrogenase: J0G10_04625.
3-Oxopropanoate => Acetyl-CoA. 3-Oxopropanoate + CoA + NADP+ <=> Acetyl-CoA + CO2 + NADPH + H+ (R00706, EC 1.2.1.18). Catalysed by malonate-semialdehyde dehydrogenase (acetylating) / methylmalonate-semialdehyde dehydrogenase: J0G10_04625.
Pyruvate => Acetyl-CoA. Pyruvate + CoA + NAD+ <=> Acetyl-CoA + CO2 + NADH + H+ (R00209, EC 1.2.1.104). Catalysed by pyruvate dehydrogenase E1 component: aceE (J0G10_03395), mdeB (J0G10_14265); dihydrolipoyl dehydrogenase: lpdA; pyruvate dehydrogenase E2 component (dihydrolipoyllysine-residue acetyltransferase): aceF (J0G10_03390).
D-Glyceraldehyde 3-phosphate => 3-Phospho-D-glycerate. D-Glyceraldehyde 3-phosphate + NADP+ + H2O <=> 3-Phospho-D-glycerate + NADPH + H+ (R01058, EC 1.2.1.9). Catalysed by glyceraldehyde-3-phosphate dehydrogenase (NADP+): J0G10_14885, J0G10_22640.
2-Oxoglutarate => Succinyl-CoA. 2-Oxoglutarate + CoA + NAD+ <=> Succinyl-CoA + CO2 + NADH + H+ (R08549, EC 1.2.1.105). Catalysed by dihydrolipoyl dehydrogenase: lpdA; 2-oxoglutarate dehydrogenase E2 component (dihydrolipoamide succinyltransferase): odhB.
alpha-D-Glucose 6-phosphate <=> beta-D-Fructose 6-phosphate (R02740, EC 5.3.1.9). Catalysed by glucose-6-phosphate isomerase: pgi.
L-Serine => Ammonia + Pyruvate. L-Serine <=> Pyruvate + Ammonia (R00220, EC 4.3.1.17, 4.3.1.19). Catalysed by L-serine dehydratase: J0G10_24195; threonine dehydratase: ilvA (J0G10_16805), ilvA (J0G10_29275).
Ammonia => Carbamoyl phosphate. ATP + Ammonia + HCO3- <=> ADP + Carbamoyl phosphate + H2O (R00150, EC 2.7.2.2). Catalysed by carbamate kinase: arcC (J0G10_24170).
Formate => CO2. Formate + NAD+ <=> H+ + CO2 + NADH (R00519, EC 1.17.1.9). Catalysed by formate dehydrogenase major subunit: fdnG (J0G10_16410); formate dehydrogenase iron-sulfur subunit: fdxH (J0G10_16405).
D-Gluconic acid => 6-Phospho-D-gluconate. ATP + D-Gluconic acid <=> ADP + 6-Phospho-D-gluconate (R01737, EC 2.7.1.12). Catalysed by gluconokinase: J0G10_23905.
Formaldehyde => Formate. S-Formylglutathione + H2O <=> Formate + Glutathione (R00527, EC 3.1.2.12). Catalysed by S-formylglutathione hydrolase: fghA (J0G10_06905).
Formaldehyde => Formate. Formaldehyde + NAD+ + H2O <=> Formate + NADH + H+ (R00604, EC 1.2.1.46). Catalysed by glutathione-independent formaldehyde dehydrogenase: fdhA (J0G10_28390).
Formaldehyde => Formate. S-(Hydroxymethyl)glutathione + NAD+ <=> S-Formylglutathione + NADH + H+ (R06983, EC 1.1.1.284). Catalysed by S-(hydroxymethyl)glutathione dehydrogenase / alcohol dehydrogenase: J0G10_06900.

[Modules complete in this genome]
Serine biosynthesis, glycerate-3P => serine (M00020)
Citrate cycle, first carbon oxidation, oxaloacetate => 2-oxoglutarate (M00010)
Citrate cycle, second carbon oxidation, 2-oxoglutarate => oxaloacetate (M00011)
Glycolysis, core module involving three-carbon compounds (M00002)
Pentose phosphate pathway, non-oxidative phase, fructose-6P => ribose-5P (M00007)
Entner-Doudoroff pathway, glucose-6P => glyceraldehyde-3P + pyruvate (M00008)
Pyruvate oxidation, pyruvate => acetyl-CoA (M00307)
Methylcitrate cycle (M00982)
